Generic genome-scale metabolic model of Homo sapiens (QuantitativeBiology/ai-hackathon-humangem): Estrogen metabolism
Organism: Homo sapiens
66 reactions and 65 genes.

1. cytochrome P450 (testosterone), EC 1.14.14.1
   2 H+ + O2 + testosterone -> 19-hydroxytestosterone + H2O  (cytosol)
   Genes: CYP19A1
   Evidence: PMID 34095690

2. cytochrome P450 (19-hydroxytestosterone), EC 1.14.14.1
   19-hydroxytestosterone + 2 H+ + O2 -> 19-oxo-testosterone + 2 H2O  (cytosol)
   Genes: CYP19A1
   Evidence: PMID 34095690

3. cytochrome P450 (19-oxo-testosterone), EC 1.14.14.1
   19-oxo-testosterone + NADPH + O2 -> estradiol-17beta + formate + H2O + NADP+  (cytosol)
   Genes: CYP19A1
   Evidence: PMID 34095690

4. Estradiol-17beta:NADP+ 17-oxidoreductase, EC 1.1.1.62
   estrone + H+ + NADPH <-> estradiol-17beta + NADP+  (cytosol)
   Genes: HSD17B6 or HSD17B2 or HSD17B1 or HSD17B7 or HSD17B12 or HSD17B11 or HSD17B8
   Evidence: PMID 19027824

5. unspecific monooxygenase (estradiol-17beta), EC 1.14.14.1
   estradiol-17beta + H+ + NADPH + O2 -> 2-hydroxyestradiol-17beta + H2O + NADP+  (cytosol)
   Genes: CYP3A43 or CYP2D6 or CYP3A5 or CYP2C18 or CYP2E1 or CYP2J2 or CYP19A1 or CYP1B1 or CYP2C9 or CYP2C8 or CYP1A1 or CYP1A2 or CYP4B1 or CYP3A4 or CYP3A7 or CYP2C19 or CYP2S1 or CYP4F11 or CYP4Z1 or CYP4F12 or CYP2B6 or CYP2F1 or CYP2A13 or CYP2A7 or CYP2A6
   Evidence: PMID 9380738

6. catechol O-methyltransferase (2-hydroxy-3-methoxy-17beta-estradiol), EC 2.1.1.6
   2-hydroxy-3-methoxy-17beta-estradiol + H+ + SAH <-> 2-hydroxyestradiol-17beta + SAM  (cytosol)
   Genes: COMT or LRRC51
   Evidence: PMID 9380738, 11559542, 9380738, 11559542, 11559542, 9380738, 9380738, 11559542

7. catechol O-methyltransferase (2-hydroxyestradiol-17beta), EC 2.1.1.6
   2-hydroxyestradiol-17beta + SAM <-> 2-methoxyestradiol-17beta + H+ + SAH  (cytosol)
   Genes: COMT or LRRC51
   Evidence: PMID 11559542

8. peroxidase (17beta-estradiol-2,3-semiquinone), EC 1.11.1.7, 1.11.1.8, 1.11.2.2
   17beta-estradiol-2,3-semiquinone + 2 H2O <-> 2-hydroxyestradiol-17beta + H+ + H2O2  (cytosol)
   Genes: MPO or TPO or PRDX6 or EPX or LPO

9. cytochrome P450 (estradiol-17beta), EC 1.14.14.55
   estradiol-17beta + H+ + NADPH + O2 -> 4-hydroxy-17beta-estradiol + H2O + NADP+  (cytosol)
   Genes: CYP3A4
   Evidence: PMID 1449532, 9380738, 9380738, 1449532, 1449532, 9380738, 9380738, 1449532

10. catechol O-methyltransferase (4-hydroxy-17beta-estradiol), EC 2.1.1.6
   4-hydroxy-17beta-estradiol + SAM <-> 4-methoxy-17beta-estradiol + H+ + SAH  (cytosol)
   Genes: COMT or LRRC51
   Evidence: PMID 9380738, 11559542, 11559542, 11559542, 11559542, 9380738, 9380738, 9380738

11. peroxidase (17beta-estradiol-3,4-semiquinone), EC 1.11.1.7, 1.11.1.8, 1.11.2.2
   17beta-estradiol-3,4-semiquinone + 2 H2O <-> 4-hydroxy-17beta-estradiol + H2O2  (cytosol)
   Genes: MPO or TPO or PRDX6 or EPX or LPO

12. 19-hydroxyandrostenedione,NADPH-hemoprotein reductase:oxygen 19-oxidoreductase, EC 1.14.14.1
   4-androstene-3,17-dione + 2 H+ + O2 -> 19-hydroxyandrostenedione + H2O  (cytosol)
   Genes: CYP19A1
   Evidence: PMID 34095690

13. cytochrome P450 (19-hydroxyandrostenedione), EC 1.14.14.1
   19-hydroxyandrostenedione + 2 H+ + O2 -> 19-oxoandrostenedione + 2 H2O  (cytosol)
   Genes: CYP19A1
   Evidence: PMID 34095690

14. cytochrome P450 (19-oxoandrostenedione), EC 1.14.14.1
   19-oxoandrostenedione + NADPH + O2 -> estrone + formate + H2O + NADP+  (cytosol)
   Genes: CYP19A1
   Evidence: PMID 34095690

15. 3'-Phosphoadenylylsulfate:estrone 3-sulfotransferase, EC 2.8.2.4
   estrone + PAPS -> estrone 3-sulfate + H+ + PAP  (cytosol)
   Genes: SULT1E1 or SULT1A1 or SULT1A3

16. Estrone 3-sulfate sulfohydrolase, EC 3.1.6.1, 3.1.6.2
   estrone 3-sulfate + H2O -> estrone + H+ + sulfate  (cytosol)
   Genes: STS
   Evidence: PMID 37951289

17. cytochrome P450 (estrone), EC 1.14.14.55
   estrone + H+ + NADPH + O2 -> 4-hydroxyestrone + H2O + NADP+  (cytosol)
   Genes: CYP3A4
   Evidence: PMID 9380738, 1449532, 9380738, 9380738, 9380738, 1449532, 1449532, 1449532

18. catechol O-methyltransferase (4-hydroxyestrone), EC 2.1.1.6
   4-hydroxyestrone + SAM <-> 4-methoxyestrone + H+ + SAH  (cytosol)
   Genes: COMT or LRRC51
   Evidence: PMID 9380738, 11559542, 11559542, 11559542, 9380738, 11559542, 9380738, 9380738

19. peroxidase (4-hydroxyestrone), EC 1.11.1.7, 1.11.1.8, 1.11.2.2
   4-hydroxyestrone + H+ + H2O2 <-> estrone-3,4-semiquinone + 2 H2O  (cytosol)
   Genes: MPO or TPO or PRDX6 or EPX or LPO

20. estrone-3,4-semiquinone to estrone-3,4-quinone conversion
   estrone-3,4-semiquinone + O2 -> estrone-3,4-quinone + H+ + O2-  (cytosol)
   Evidence: PMID 9380738, 9380738, 9380738

21. glutathione transferase (4-hydroxyestrone-2-S-glutathione), EC 2.5.1.18
   4-hydroxyestrone-2-S-glutathione <-> estrone-3,4-quinone + GSH  (cytosol)
   Genes: MGST1 or GSTO2 or GSTP1 or MGST2 or GSTZ1 or GSTT2B or GSTM1 or GSTM5 or GSTM3 or MGST3 or GSTO1 or HPGDS or GSTM4 or GSTA4 or GSTA3 or GSTA5 or GSTK1 or GSTM2 or GSTA1 or GSTA2
   Evidence: PMID 9380738, 12119004, 12119004, 12119004, 9380738, 12119004, 9380738, 9380738

22. glutathione transferase (2-hydroxyestrone-1-S-glutathione), EC 2.5.1.18
   2-hydroxyestrone-1-S-glutathione <-> estrone-2,3-quinone + GSH  (cytosol)
   Genes: MGST1 or GSTO2 or GSTP1 or MGST2 or GSTZ1 or GSTT2B or GSTM1 or GSTM5 or GSTM3 or MGST3 or GSTO1 or HPGDS or GSTM4 or GSTA4 or GSTA3 or GSTA5 or GSTK1 or GSTM2 or GSTA1 or GSTA2
   Evidence: PMID 9380738, 12119004, 12119004, 12119004, 12119004, 9380738, 9380738, 9380738

23. glutathione transferase (2-hydroxyestrone-4-S-glutathione), EC 2.5.1.18
   2-hydroxyestrone-4-S-glutathione <-> estrone-2,3-quinone + GSH  (cytosol)
   Genes: MGST1 or GSTO2 or GSTP1 or MGST2 or GSTZ1 or GSTT2B or GSTM1 or GSTM5 or GSTM3 or MGST3 or GSTO1 or HPGDS or GSTM4 or GSTA4 or GSTA3 or GSTA5 or GSTK1 or GSTM2 or GSTA1 or GSTA2
   Evidence: PMID 9380738

24. glutathione transferase (17beta-estradiol-3,4-quinone), EC 2.5.1.18
   17beta-estradiol-3,4-quinone + GSH <-> 4-hydroxy-17beta-estradiol-2-S-glutathione  (cytosol)
   Genes: MGST1 or GSTO2 or GSTP1 or MGST2 or GSTZ1 or GSTT2B or GSTM1 or GSTM5 or GSTM3 or MGST3 or GSTO1 or HPGDS or GSTM4 or GSTA4 or GSTA3 or GSTA5 or GSTK1 or GSTM2 or GSTA1 or GSTA2
   Evidence: PMID 12119004, 9380738, 9380738, 12119004, 9380738, 12119004, 9380738, 12119004

25. glutathione transferase (17beta-estradiol-2,3-quinone), EC 2.5.1.18
   17beta-estradiol-2,3-quinone + GSH <-> 2-hydroxy-17beta-estradiol-4-S-glutathione  (cytosol)
   Genes: MGST1 or GSTO2 or GSTP1 or MGST2 or GSTZ1 or GSTT2B or GSTM1 or GSTM5 or GSTM3 or MGST3 or GSTO1 or HPGDS or GSTM4 or GSTA4 or GSTA3 or GSTA5 or GSTK1 or GSTM2 or GSTA1 or GSTA2
   Evidence: PMID 9705753

26. glutathione transferase (17beta-estradiol-2,3-quinone), EC 2.5.1.18
   17beta-estradiol-2,3-quinone + GSH <-> 2-hydroxy-17beta-estradiol-1-S-glutathione  (cytosol)
   Genes: MGST1 or GSTO2 or GSTP1 or MGST2 or GSTZ1 or GSTT2B or GSTM1 or GSTM5 or GSTM3 or MGST3 or GSTO1 or HPGDS or GSTM4 or GSTA4 or GSTA3 or GSTA5 or GSTK1 or GSTM2 or GSTA1 or GSTA2
   Evidence: PMID 9380738

27. unspecific monooxygenase (estrone), EC 1.14.14.1
   estrone + H+ + NADPH + O2 -> 16alpha-hydroxyestrone + H2O + NADP+  (cytosol)
   Genes: CYP3A43 or CYP2D6 or CYP3A5 or CYP2E1 or CYP2J2 or CYP19A1 or CYP1B1 or CYP2C9 or CYP2C8 or CYP1A1 or CYP1A2 or CYP4B1 or CYP2U1 or CYP3A4 or CYP3A7 or CYP2C19 or CYP2S1 or CYP4F11 or CYP4F8 or CYP2B6 or CYP2F1 or CYP2A13 or CYP2A7 or CYP2A6
   Evidence: PMID 12038704, 10337002

28. cytochrome P450 (estrone), EC 1.14.14.55
   estrone + H+ + NADPH + O2 -> 2-hydroxyestrone + H2O + NADP+  (cytosol)
   Genes: CYP3A4
   Evidence: PMID 9380738, 1449532, 9380738, 1449532, 9380738, 1449532, 9380738, 1449532

29. S-adenosyl-L-methionine:2-Hydroxyestrone O-methyltransferase, EC 2.1.1.6
   2-hydroxyestrone + SAM <-> 2-methoxyestrone + H+ + SAH  (cytosol)
   Genes: COMT or LRRC51
   Evidence: PMID 11559542, 9380738, 11559542, 9380738, 9380738, 11559542, 11559542, 9380738

30. catechol O-methyltransferase (2-hydroxy-3-methoxyestrone), EC 2.1.1.6
   2-hydroxy-3-methoxyestrone + H+ + SAH <-> 2-hydroxyestrone + SAM  (cytosol)
   Genes: COMT or LRRC51
   Evidence: PMID 9380738, 9380738, 11559542, 11559542, 9380738, 9380738, 11559542, 11559542

31. peroxidase (2-hydroxyestrone), EC 1.11.1.7, 1.11.1.8, 1.11.2.2
   2-hydroxyestrone + H+ + H2O2 <-> estrone-2,3-semiquinone + 2 H2O  (cytosol)
   Genes: MPO or TPO or PRDX6 or EPX or LPO

32. estrone-2,3-semiquinone to estrone-2,3-quinone conversion
   estrone-2,3-semiquinone + O2 -> estrone-2,3-quinone + H+ + O2-  (cytosol)
   Evidence: PMID 9380738, 9380738, 9380738

33. unspecific monooxygenase (estradiol-17beta), EC 1.14.14.1
   estradiol-17beta + H+ + NADPH + O2 -> 2-hydroxyestradiol-17beta + H2O + NADP+  (endoplasmic reticulum)
   Genes: CYP3A43 or CYP2D6 or CYP3A5 or CYP2E1 or CYP19A1 or CYP1B1 or CYP2C9 or CYP2C8 or CYP1A1 or CYP1A2 or CYP4B1 or CYP2U1 or CYP3A4 or CYP3A7 or CYP2C19 or CYP2S1 or CYP4F11 or CYP4Z1 or CYP4F12 or CYP4F8 or CYP2B6 or CYP2F1 or CYP2A13 or CYP2A7 or CYP2A6
   Evidence: PMID 9380738

34. cytochrome P450 (estradiol-17beta), EC 1.14.14.55
   estradiol-17beta + H+ + NADPH + O2 -> 4-hydroxy-17beta-estradiol + H2O + NADP+  (endoplasmic reticulum)
   Genes: CYP3A4
   Evidence: PMID 1449532, 9380738, 9380738, 1449532, 1449532, 9380738, 9380738, 1449532

35. cytochrome P450 (estrone), EC 1.14.14.55
   estrone + H+ + NADPH + O2 -> 4-hydroxyestrone + H2O + NADP+  (lysosome)
   Genes: CYP3A4
   Evidence: PMID 9380738, 1449532, 9380738, 9380738, 9380738, 1449532, 1449532, 1449532

36. peroxidase (4-hydroxyestrone), EC 1.11.1.7, 1.11.1.8, 1.11.2.2
   4-hydroxyestrone + H+ + H2O2 <-> estrone-3,4-semiquinone + 2 H2O  (lysosome)
   Genes: MPO or PRDX6 or EPX or LPO

37. cytochrome P450 (estrone), EC 1.14.14.55
   estrone + H+ + NADPH + O2 -> 4-hydroxyestrone + H2O + NADP+  (endoplasmic reticulum)
   Genes: CYP3A4
   Evidence: PMID 9380738, 1449532, 9380738, 9380738, 9380738, 1449532, 1449532, 1449532

38. peroxidase (4-hydroxyestrone), EC 1.11.1.7, 1.11.1.8, 1.11.2.2
   4-hydroxyestrone + H+ + H2O2 <-> estrone-3,4-semiquinone + 2 H2O  (endoplasmic reticulum)
   Genes: MPO or TPO or PRDX6 or EPX or LPO

39. unspecific monooxygenase (estrone), EC 1.14.14.1
   estrone + H+ + NADPH + O2 -> 16alpha-hydroxyestrone + H2O + NADP+  (endoplasmic reticulum)
   Genes: CYP3A43 or CYP2D6 or CYP3A5 or CYP2C18 or CYP2E1 or CYP2J2 or CYP19A1 or CYP1B1 or CYP2C9 or CYP2C8 or CYP1A1 or CYP1A2 or CYP4B1 or CYP3A4 or CYP3A7 or CYP2C19 or CYP2S1 or CYP4F11 or CYP4Z1 or CYP2B6 or CYP2F1 or CYP2A13 or CYP2A7 or CYP2A6
   Evidence: PMID 12038704, 10337002

40. cytochrome P450 (estrone), EC 1.14.14.55
   estrone + H+ + NADPH + O2 -> 2-hydroxyestrone + H2O + NADP+  (lysosome)
   Genes: CYP3A4
   Evidence: PMID 9380738, 1449532, 9380738, 1449532, 9380738, 1449532, 9380738, 1449532

41. peroxidase (2-hydroxyestrone), EC 1.11.1.7, 1.11.1.8, 1.11.2.2
   2-hydroxyestrone + H+ + H2O2 <-> estrone-2,3-semiquinone + 2 H2O  (lysosome)
   Genes: MPO or TPO or PRDX6 or EPX or LPO

42. cytochrome P450 (estrone), EC 1.14.14.55
   estrone + H+ + NADPH + O2 -> 2-hydroxyestrone + H2O + NADP+  (endoplasmic reticulum)
   Genes: CYP3A4
   Evidence: PMID 9380738, 1449532, 9380738, 1449532, 9380738, 1449532, 9380738, 1449532

43. S-adenosyl-L-methionine:2-Hydroxyestrone O-methyltransferase, EC 2.1.1.6
   2-hydroxyestrone + SAM <-> 2-methoxyestrone + H+ + SAH  (endoplasmic reticulum)
   Genes: COMT or LRRC51
   Evidence: PMID 11559542, 9380738, 11559542, 9380738, 9380738, 11559542, 11559542, 9380738

44. peroxidase (2-hydroxyestrone), EC 1.11.1.7, 1.11.1.8, 1.11.2.2
   2-hydroxyestrone + H+ + H2O2 <-> estrone-2,3-semiquinone + 2 H2O  (endoplasmic reticulum)
   Genes: MPO or TPO or PRDX6 or EPX or LPO

45. glutathione transferase (2-hydroxyestrone-1-S-glutathione), EC 2.5.1.18
   2-hydroxyestrone-1-S-glutathione <-> estrone-2,3-quinone + GSH  (mitochondria)
   Genes: MGST1 or GSTO2 or GSTP1 or MGST2 or GSTZ1 or GSTT2B or GSTM1 or GSTM5 or GSTM3 or MGST3 or GSTO1 or HPGDS or GSTM4 or GSTA4 or GSTA3 or GSTA5 or GSTK1 or GSTM2 or GSTA1 or GSTA2
   Evidence: PMID 9380738, 12119004, 12119004, 12119004, 12119004, 9380738, 9380738, 9380738

46. glutathione transferase (2-hydroxyestrone-4-S-glutathione), EC 2.5.1.18
   2-hydroxyestrone-4-S-glutathione <-> estrone-2,3-quinone + GSH  (mitochondria)
   Genes: MGST1 or GSTO2 or GSTP1 or MGST2 or GSTZ1 or GSTT2B or GSTM1 or GSTM5 or GSTM3 or MGST3 or GSTO1 or HPGDS or GSTM4 or GSTA4 or GSTA3 or GSTA5 or GSTK1 or GSTM2 or GSTA1 or GSTA2
   Evidence: PMID 9380738

47. glutathione transferase (4-hydroxyestrone-2-S-glutathione), EC 2.5.1.18
   4-hydroxyestrone-2-S-glutathione <-> estrone-3,4-quinone + GSH  (mitochondria)
   Genes: MGST1 or GSTO2 or GSTP1 or MGST2 or GSTZ1 or GSTT2B or GSTM1 or GSTM5 or GSTM3 or MGST3 or GSTO1 or HPGDS or GSTM4 or GSTA4 or GSTA3 or GSTA5 or GSTK1 or GSTM2 or GSTA1 or GSTA2
   Evidence: PMID 9380738, 12119004, 12119004, 12119004, 9380738, 12119004, 9380738, 9380738

48. glutathione transferase (17beta-estradiol-3,4-quinone), EC 2.5.1.18
   17beta-estradiol-3,4-quinone + GSH <-> 4-hydroxy-17beta-estradiol-2-S-glutathione  (mitochondria)
   Genes: MGST1 or GSTO2 or GSTP1 or MGST2 or GSTZ1 or GSTT2B or GSTM1 or GSTM5 or GSTM3 or MGST3 or GSTO1 or HPGDS or GSTM4 or GSTA4 or GSTA3 or GSTA5 or GSTK1 or GSTM2 or GSTA1 or GSTA2
   Evidence: PMID 12119004, 9380738, 9380738, 12119004, 9380738, 12119004, 9380738, 12119004

49. glutathione transferase (17beta-estradiol-2,3-quinone), EC 2.5.1.18
   17beta-estradiol-2,3-quinone + GSH <-> 2-hydroxy-17beta-estradiol-4-S-glutathione  (mitochondria)
   Genes: MGST1 or GSTO2 or GSTP1 or MGST2 or GSTZ1 or GSTT2B or GSTM1 or GSTM5 or GSTM3 or MGST3 or GSTO1 or HPGDS or GSTM4 or GSTA4 or GSTA3 or GSTA5 or GSTK1 or GSTM2 or GSTA1 or GSTA2
   Evidence: PMID 9705753

50. glutathione transferase (17beta-estradiol-2,3-quinone), EC 2.5.1.18
   17beta-estradiol-2,3-quinone + GSH <-> 2-hydroxy-17beta-estradiol-1-S-glutathione  (mitochondria)
   Genes: MGST1 or GSTO2 or GSTP1 or MGST2 or GSTZ1 or GSTT2B or GSTM1 or GSTM5 or GSTM3 or MGST3 or GSTO1 or HPGDS or GSTM4 or GSTA4 or GSTA3 or GSTA5 or GSTK1 or GSTM2 or GSTA1 or GSTA2
   Evidence: PMID 9380738

51. glutathione transferase (2-hydroxyestrone-1-S-glutathione), EC 2.5.1.18
   2-hydroxyestrone-1-S-glutathione <-> estrone-2,3-quinone + GSH  (endoplasmic reticulum)
   Genes: MGST1 or GSTO2 or GSTP1 or MGST2 or GSTZ1 or GSTT2B or GSTM1 or GSTM5 or GSTM3 or MGST3 or GSTO1 or HPGDS or GSTM4 or GSTA4 or GSTA3 or GSTA5 or GSTK1 or GSTM2 or GSTA1 or GSTA2
   Evidence: PMID 9380738, 12119004, 12119004, 12119004, 12119004, 9380738, 9380738, 9380738

52. glutathione transferase (2-hydroxyestrone-4-S-glutathione), EC 2.5.1.18
   2-hydroxyestrone-4-S-glutathione <-> estrone-2,3-quinone + GSH  (endoplasmic reticulum)
   Genes: MGST1 or GSTO2 or GSTP1 or MGST2 or GSTZ1 or GSTT2B or GSTM1 or GSTM5 or GSTM3 or MGST3 or GSTO1 or HPGDS or GSTM4 or GSTA4 or GSTA3 or GSTA5 or GSTK1 or GSTM2 or GSTA1 or GSTA2
   Evidence: PMID 9380738

53. glutathione transferase (4-hydroxyestrone-2-S-glutathione), EC 2.5.1.18
   4-hydroxyestrone-2-S-glutathione <-> estrone-3,4-quinone + GSH  (endoplasmic reticulum)
   Genes: MGST1 or GSTO2 or GSTP1 or MGST2 or GSTZ1 or GSTT2B or GSTM1 or GSTM5 or GSTM3 or MGST3 or GSTO1 or HPGDS or GSTM4 or GSTA4 or GSTA3 or GSTA5 or GSTK1 or GSTM2 or GSTA1 or GSTA2
   Evidence: PMID 9380738, 12119004, 12119004, 12119004, 9380738, 12119004, 9380738, 9380738

54. glutathione transferase (17beta-estradiol-3,4-quinone), EC 2.5.1.18
   17beta-estradiol-3,4-quinone + GSH <-> 4-hydroxy-17beta-estradiol-2-S-glutathione  (endoplasmic reticulum)
   Genes: MGST1 or GSTO2 or GSTP1 or MGST2 or GSTZ1 or GSTT2B or GSTM1 or GSTM5 or GSTM3 or MGST3 or GSTO1 or HPGDS or GSTM4 or GSTA4 or GSTA3 or GSTA5 or GSTK1 or GSTM2 or GSTA1 or GSTA2
   Evidence: PMID 12119004, 9380738, 9380738, 12119004, 9380738, 12119004, 9380738, 12119004

55. glutathione transferase (17beta-estradiol-2,3-quinone), EC 2.5.1.18
   17beta-estradiol-2,3-quinone + GSH <-> 2-hydroxy-17beta-estradiol-4-S-glutathione  (endoplasmic reticulum)
   Genes: MGST1 or GSTO2 or GSTP1 or MGST2 or GSTZ1 or GSTT2B or GSTM1 or GSTM5 or GSTM3 or MGST3 or GSTO1 or HPGDS or GSTM4 or GSTA4 or GSTA3 or GSTA5 or GSTK1 or GSTM2 or GSTA1 or GSTA2
   Evidence: PMID 9705753

56. glutathione transferase (17beta-estradiol-2,3-quinone), EC 2.5.1.18
   17beta-estradiol-2,3-quinone + GSH <-> 2-hydroxy-17beta-estradiol-1-S-glutathione  (endoplasmic reticulum)
   Genes: MGST1 or GSTO2 or GSTP1 or MGST2 or GSTZ1 or GSTT2B or GSTM1 or GSTM5 or GSTM3 or MGST3 or GSTO1 or HPGDS or GSTM4 or GSTA4 or GSTA3 or GSTA5 or GSTK1 or GSTM2 or GSTA1 or GSTA2
   Evidence: PMID 9380738

57. glutathione transferase (2-hydroxyestrone-1-S-glutathione), EC 2.5.1.18
   2-hydroxyestrone-1-S-glutathione <-> estrone-2,3-quinone + GSH  (peroxisome)
   Genes: MGST1 or GSTO2 or GSTP1 or MGST2 or GSTZ1 or GSTT2B or GSTM1 or GSTM5 or GSTM3 or MGST3 or GSTO1 or HPGDS or GSTM4 or GSTA4 or GSTA3 or GSTA5 or GSTK1 or GSTM2 or GSTA1 or GSTA2
   Evidence: PMID 9380738, 12119004, 12119004, 12119004, 12119004, 9380738, 9380738, 9380738

58. glutathione transferase (2-hydroxyestrone-4-S-glutathione), EC 2.5.1.18
   2-hydroxyestrone-4-S-glutathione <-> estrone-2,3-quinone + GSH  (peroxisome)
   Genes: MGST1 or GSTO2 or GSTP1 or MGST2 or GSTZ1 or GSTT2B or GSTM1 or GSTM5 or GSTM3 or MGST3 or GSTO1 or HPGDS or GSTM4 or GSTA4 or GSTA3 or GSTA5 or GSTK1 or GSTM2 or GSTA1 or GSTA2
   Evidence: PMID 9380738

59. glutathione transferase (4-hydroxyestrone-2-S-glutathione), EC 2.5.1.18
   4-hydroxyestrone-2-S-glutathione <-> estrone-3,4-quinone + GSH  (peroxisome)
   Genes: MGST1 or GSTO2 or GSTP1 or MGST2 or GSTZ1 or GSTT2B or GSTM1 or GSTM5 or GSTM3 or MGST3 or GSTO1 or HPGDS or GSTM4 or GSTA4 or GSTA3 or GSTA5 or GSTK1 or GSTM2 or GSTA1 or GSTA2
   Evidence: PMID 9380738, 12119004, 12119004, 12119004, 9380738, 12119004, 9380738, 9380738

60. glutathione transferase (17beta-estradiol-3,4-quinone), EC 2.5.1.18
   17beta-estradiol-3,4-quinone + GSH <-> 4-hydroxy-17beta-estradiol-2-S-glutathione  (peroxisome)
   Genes: MGST1 or GSTO2 or GSTP1 or MGST2 or GSTZ1 or GSTT2B or GSTM1 or GSTM5 or GSTM3 or MGST3 or GSTO1 or HPGDS or GSTM4 or GSTA4 or GSTA3 or GSTA5 or GSTK1 or GSTM2 or GSTA1 or GSTA2
   Evidence: PMID 12119004, 9380738, 9380738, 12119004, 9380738, 12119004, 9380738, 12119004

61. glutathione transferase (17beta-estradiol-2,3-quinone), EC 2.5.1.18
   17beta-estradiol-2,3-quinone + GSH <-> 2-hydroxy-17beta-estradiol-4-S-glutathione  (peroxisome)
   Genes: MGST1 or GSTO2 or GSTP1 or MGST2 or GSTZ1 or GSTT2B or GSTM1 or GSTM5 or GSTM3 or MGST3 or GSTO1 or HPGDS or GSTM4 or GSTA4 or GSTA3 or GSTA5 or GSTK1 or GSTM2 or GSTA1 or GSTA2
   Evidence: PMID 9705753

62. glutathione transferase (17beta-estradiol-2,3-quinone), EC 2.5.1.18
   17beta-estradiol-2,3-quinone + GSH <-> 2-hydroxy-17beta-estradiol-1-S-glutathione  (peroxisome)
   Genes: MGST1 or GSTO2 or GSTP1 or MGST2 or GSTZ1 or GSTT2B or GSTM1 or GSTM5 or GSTM3 or MGST3 or GSTO1 or HPGDS or GSTM4 or GSTA4 or GSTA3 or GSTA5 or GSTK1 or GSTM2 or GSTA1 or GSTA2
   Evidence: PMID 9380738

63. peroxidase (17beta-estradiol-3,4-semiquinone), EC 1.11.1.7, 1.11.1.8, 1.11.2.2
   17beta-estradiol-3,4-semiquinone + 2 H2O <-> 4-hydroxy-17beta-estradiol + H2O2  (lysosome)
   Genes: MPO or PRDX6 or EPX or LPO

64. 17beta-estradiol-3,4-semiquinone to 17beta-estradiol-3,4-quinone conversion
   17beta-estradiol-3,4-semiquinone + O2 -> 17beta-estradiol-3,4-quinone + O2-  (cytosol)
   Evidence: PMID 9380738, 9380738, 9380738

65. peroxidase (17beta-estradiol-2,3-semiquinone), EC 1.11.1.7, 1.11.1.8, 1.11.2.2
   17beta-estradiol-2,3-semiquinone + 2 H2O <-> 2-hydroxyestradiol-17beta + H+ + H2O2  (lysosome)
   Genes: MPO or TPO or PRDX6 or EPX or LPO

66. 17beta-estradiol-2,3-semiquinone to 17beta-estradiol-2,3-quinone conversion
   17beta-estradiol-2,3-semiquinone + O2 -> 17beta-estradiol-2,3-quinone + H+ + O2-  (cytosol)
   Evidence: PMID 9380738, 9380738, 9380738

Genes: CYP19A1, HSD17B6, HSD17B2, HSD17B1, HSD17B7, HSD17B12, HSD17B11, HSD17B8, SULT1E1, SULT1A1, SULT1A3, STS, CYP3A43, CYP2D6, CYP3A5, CYP2C18, CYP2E1, CYP2J2, CYP1B1, CYP2C9, CYP2C8, CYP1A1, CYP1A2, CYP4B1, CYP3A4, CYP3A7, CYP2C19, CYP2S1, CYP4F11, CYP4Z1, CYP4F12, CYP2B6, CYP2F1, CYP2A13, CYP2A7, CYP2A6, CYP2U1, CYP4F8, COMT, LRRC51, MPO, TPO, PRDX6, EPX, LPO, MGST1, GSTO2, GSTP1, MGST2, GSTZ1, GSTT2B, GSTM1, GSTM5, GSTM3, MGST3, GSTO1, HPGDS, GSTM4, GSTA4, GSTA3, GSTA5, GSTK1, GSTM2, GSTA1, GSTA2